Metabolic pathways - Mycobacterium intracellulare ATCC 13950 (part 5 of 9)
KEGG pathway mia01100
Organism: Mycobacterium intracellulare ATCC 13950 (Prokaryotes > Bacteria > Actinomycetota > Mycobacterium)
Genes are placed on KEGG's reference pathway by orthology. The organism may not use every step.

Riboflavin biosynthesis, plants and bacteria, GTP => riboflavin/FMN/FAD (module M00125, partly present):
5. New starting compound: D-Ribulose 5-phosphate <=> L-3,4-Dihydroxybutan-2-one 4-phosphate. D-Ribulose 5-phosphate <=> L-3,4-Dihydroxybutan-2-one 4-phosphate + Formate (R07281, EC 4.1.99.12). Catalysed by 3,4-dihydroxy 2-butanone 4-phosphate synthase / GTP cyclohydrolase II: OCU_32040.
6. 5-Amino-6-(1-D-ribitylamino)uracil + L-3,4-Dihydroxybutan-2-one 4-phosphate <=> 6,7-Dimethyl-8-(D-ribityl)lumazine. 5-Amino-6-(1-D-ribitylamino)uracil + L-3,4-Dihydroxybutan-2-one 4-phosphate <=> 6,7-Dimethyl-8-(D-ribityl)lumazine + 2 H2O + Orthophosphate (R04457, EC 2.5.1.78). Catalysed by 6,7-dimethyl-8-ribityllumazine synthase: OCU_32030.
7. 6,7-Dimethyl-8-(D-ribityl)lumazine <=> Riboflavin. 2 6,7-Dimethyl-8-(D-ribityl)lumazine <=> Riboflavin + 5-Amino-6-(1-D-ribitylamino)uracil (R00066, EC 2.5.1.9). Catalysed by riboflavin synthase: OCU_32050.
8. Riboflavin <=> FMN. ATP + Riboflavin <=> ADP + FMN (R00549, EC 2.7.1.26). Catalysed by riboflavin kinase / FMN adenylyltransferase: OCU_35110.
9. FMN <=> FAD. ATP + FMN <=> Diphosphate + FAD (R00161, EC 2.7.7.2). Catalysed by riboflavin kinase / FMN adenylyltransferase: OCU_35110.

Leucine degradation, leucine => acetoacetate + acetyl-CoA (module M00036, partly present):
1. L-Leucine <=> 4-Methyl-2-oxopentanoate. L-Leucine + 2-Oxoglutarate <=> 4-Methyl-2-oxopentanoate + L-Glutamate (R01090, EC 2.6.1.42). Catalysed by branched-chain amino acid aminotransferase: OCU_22500.
2. 4-Methyl-2-oxopentanoate + Enzyme N6-(lipoyl)lysine => [Dihydrolipoyllysine-residue (2-methylpropanoyl)transferase] S-(3-methylbutanoyl)dihydrolipoyllysine. 4-Methyl-2-oxopentanoate + Thiamin diphosphate <=> 3-Methyl-1-hydroxybutyl-ThPP + CO2 (R07601, EC 1.2.4.4). Catalysed by 2-oxoisovalerate dehydrogenase E1 component subunit alpha: OCU_17630; 2-oxoisovalerate dehydrogenase E1 component subunit beta: OCU_17640. Then: 3-Methyl-1-hydroxybutyl-ThPP + Enzyme N6-(lipoyl)lysine <=> [Dihydrolipoyllysine-residue (2-methylpropanoyl)transferase] S-(3-methylbutanoyl)dihydrolipoyllysine + Thiamin diphosphate (R07602, EC 1.2.4.4). Catalysed by 2-oxoisovalerate dehydrogenase E1 component subunit alpha: OCU_17630; 2-oxoisovalerate dehydrogenase E1 component subunit beta: OCU_17640.
3. [Dihydrolipoyllysine-residue (2-methylpropanoyl)transferase] S-(3-methylbutanoyl)dihydrolipoyllysine <=> 3-Methylbutanoyl-CoA + Enzyme N6-(dihydrolipoyl)lysine. 3-Methylbutanoyl-CoA + Enzyme N6-(dihydrolipoyl)lysine <=> CoA + [Dihydrolipoyllysine-residue (2-methylpropanoyl)transferase] S-(3-methylbutanoyl)dihydrolipoyllysine (R04097, EC 2.3.1.168). Catalysed by 2-oxoisovalerate dehydrogenase E2 component (dihydrolipoyl transacylase): OCU_17650.
4. Enzyme N6-(dihydrolipoyl)lysine <=> Enzyme N6-(lipoyl)lysine. Reaction R07618 (OCU_45540), as in step 6 of module M00009.
5. From the product of step 3: 3-Methylbutanoyl-CoA <=> 3-Methylcrotonyl-CoA. 3-Methylbutanoyl-CoA + FAD <=> 3-Methylcrotonyl-CoA + FADH2 (R04095, EC 1.3.8.7). Catalysed by acyl-CoA dehydrogenase: OCU_00330, OCU_02740, OCU_07730, OCU_09620, OCU_13800, OCU_14350, OCU_28540, OCU_37780, OCU_38670, OCU_38760, OCU_46770, OCU_48470, OCU_49640.
6. 3-Methylcrotonyl-CoA <=> 3-Methylglutaconyl-CoA. ATP + 3-Methylcrotonyl-CoA + HCO3- <=> ADP + Orthophosphate + 3-Methylglutaconyl-CoA (R04138, EC 6.4.1.4). Catalysed by 3-methylcrotonyl-CoA carboxylase alpha subunit: OCU_17590; 3-methylcrotonyl-CoA carboxylase beta subunit: OCU_17580.
7. 3-Methylglutaconyl-CoA <=> (S)-3-Hydroxy-3-methylglutaryl-CoA. Reaction R02085. No gene is listed for this step.
8. (S)-3-Hydroxy-3-methylglutaryl-CoA <=> Acetoacetate. (S)-3-Hydroxy-3-methylglutaryl-CoA <=> Acetyl-CoA + Acetoacetate (R01360, EC 4.1.3.4). Catalysed by hydroxymethylglutaryl-CoA lyase: OCU_38740.

Menaquinone biosynthesis, chorismate (+ polyprenyl-PP) => menaquinol (module M00116, partly present):
1. Chorismate <=> Isochorismate (R01717, EC 5.4.4.2). Catalysed by isochorismate synthase: OCU_40140.
2. Isochorismate <=> 2-Succinyl-5-enolpyruvyl-6-hydroxy-3-cyclohexene-1-carboxylate. Isochorismate + 2-Oxoglutarate <=> 2-Succinyl-5-enolpyruvyl-6-hydroxy-3-cyclohexene-1-carboxylate + CO2 (R08165, EC 2.2.1.9). Catalysed by 2-succinyl-5-enolpyruvyl-6-hydroxy-3-cyclohexene-1-carboxylate synthase: OCU_44460.
3. 2-Succinyl-5-enolpyruvyl-6-hydroxy-3-cyclohexene-1-carboxylate <=> (1R,6R)-6-Hydroxy-2-succinylcyclohexa-2,4-diene-1-carboxylate. Reaction R08166. No gene is listed for this step.
4. (1R,6R)-6-Hydroxy-2-succinylcyclohexa-2,4-diene-1-carboxylate <=> 2-Succinylbenzoate. 2-Succinylbenzoate + H2O <=> (1R,6R)-6-Hydroxy-2-succinylcyclohexa-2,4-diene-1-carboxylate (R04031, EC 4.2.1.113). Catalysed by o-succinylbenzoate synthase: OCU_44480.
5. 2-Succinylbenzoate <=> 2-Succinylbenzoyl-CoA. ATP + 2-Succinylbenzoate + CoA <=> AMP + Diphosphate + 2-Succinylbenzoyl-CoA (R04030, EC 6.2.1.26). Catalysed by o-succinylbenzoate---CoA ligase: OCU_44640.
6. 2-Succinylbenzoyl-CoA <=> 1,4-Dihydroxy-2-naphthoyl-CoA. 2-Succinylbenzoyl-CoA <=> 1,4-Dihydroxy-2-naphthoyl-CoA + H2O (R07263, EC 4.1.3.36). Catalysed by naphthoate synthase: OCU_44580.
7. 1,4-Dihydroxy-2-naphthoyl-CoA <=> 1,4-Dihydroxy-2-naphthoate. 1,4-Dihydroxy-2-naphthoyl-CoA + H2O <=> 1,4-Dihydroxy-2-naphthoate + CoA (R07262, EC 3.1.2.28). Catalysed by 1,4-dihydroxy-2-naphthoyl-CoA hydrolase: OCU_26850.
8. 1,4-Dihydroxy-2-naphthoate + all-trans-Polyprenyl diphosphate <=> Demethylmenaquinol. all-trans-Polyprenyl diphosphate + 1,4-Dihydroxy-2-naphthoate <=> Demethylmenaquinol + Diphosphate + CO2 (R10757, EC 2.5.1.74). Catalysed by 1,4-dihydroxy-2-naphthoate polyprenyltransferase: OCU_44740.
9. Demethylmenaquinol <=> Menaquinol. Demethylmenaquinol + S-Adenosyl-L-methionine <=> Menaquinol + S-Adenosyl-L-homocysteine (R09736, EC 2.1.1.163). Catalysed by demethylmenaquinone methyltransferase / 2-methoxy-6-polyprenyl-1,4-benzoquinol methylase: OCU_44420.

Shikimate pathway, phosphoenolpyruvate + erythrose-4P => chorismate (module M00022, partly present):
1. Phosphoenolpyruvate + D-Erythrose 4-phosphate <=> 2-Dehydro-3-deoxy-D-arabino-heptonate 7-phosphate. Phosphoenolpyruvate + D-Erythrose 4-phosphate + H2O <=> 2-Dehydro-3-deoxy-D-arabino-heptonate 7-phosphate + Orthophosphate (R01826, EC 2.5.1.54). Catalysed by 3-deoxy-7-phosphoheptulonate synthase: OCU_20020, OCU_22840.
2. 2-Dehydro-3-deoxy-D-arabino-heptonate 7-phosphate <=> 3-Dehydroquinate. 2-Dehydro-3-deoxy-D-arabino-heptonate 7-phosphate <=> 3-Dehydroquinate + Orthophosphate (R03083, EC 4.2.3.4). Catalysed by 3-dehydroquinate synthase: OCU_32490.
3. 3-Dehydroquinate <=> 3-Dehydroshikimate. 3-Dehydroquinate <=> 3-Dehydroshikimate + H2O (R03084, EC 4.2.1.10). Catalysed by 3-dehydroquinate dehydratase II: OCU_32480.
4. 3-Dehydroshikimate <=> Shikimate. Reaction R02413. No gene is listed for this step.
5. Shikimate <=> Shikimate 3-phosphate. ATP + Shikimate <=> ADP + Shikimate 3-phosphate (R02412, EC 2.7.1.71). Catalysed by shikimate kinase: OCU_32500.
6. Shikimate 3-phosphate <=> 5-O-(1-Carboxyvinyl)-3-phosphoshikimate. Phosphoenolpyruvate + Shikimate 3-phosphate <=> Orthophosphate + 5-O-(1-Carboxyvinyl)-3-phosphoshikimate (R03460, EC 2.5.1.19). Catalysed by 3-phosphoshikimate 1-carboxyvinyltransferase: OCU_40370.
7. 5-O-(1-Carboxyvinyl)-3-phosphoshikimate <=> Chorismate. 5-O-(1-Carboxyvinyl)-3-phosphoshikimate <=> Chorismate + Orthophosphate (R01714, EC 4.2.3.5). Catalysed by chorismate synthase: OCU_32510.

De novo pyrimidine biosynthesis, glutamine (+ PRPP) => UMP (module M00051, partly present):
1. L-Glutamine <=> Carbamoyl phosphate. 2 ATP + L-Glutamine + HCO3- + H2O <=> 2 ADP + Orthophosphate + L-Glutamate + Carbamoyl phosphate (R00575, EC 6.3.5.5). Catalysed by carbamoyl-phosphate synthase large subunit: OCU_32260; carbamoyl-phosphate synthase small subunit: OCU_32270.
2. Carbamoyl phosphate <=> N-Carbamoyl-L-aspartate. Carbamoyl phosphate + L-Aspartate <=> Orthophosphate + N-Carbamoyl-L-aspartate (R01397, EC 2.1.3.2). Catalysed by aspartate carbamoyltransferase catalytic subunit: OCU_32300.
3. N-Carbamoyl-L-aspartate <=> (S)-Dihydroorotate. (S)-Dihydroorotate + H2O <=> N-Carbamoyl-L-aspartate (R01993, EC 3.5.2.3). Catalysed by dihydroorotase: OCU_32290.
4. (S)-Dihydroorotate <=> Orotate. (S)-Dihydroorotate + Quinone <=> Orotate + Hydroquinone (R01868, EC 1.3.5.2). Catalysed by dihydroorotate dehydrogenase: OCU_23440.
5. Orotate + 5-Phospho-alpha-D-ribose 1-diphosphate <=> Orotidine 5'-phosphate. Orotidine 5'-phosphate + Diphosphate <=> Orotate + 5-Phospho-alpha-D-ribose 1-diphosphate (R01870, EC 2.4.2.10). Catalysed by orotate phosphoribosyltransferase: OCU_46740.
6. Orotidine 5'-phosphate <=> UMP. Orotidine 5'-phosphate <=> UMP + CO2 (R00965, EC 4.1.1.23). Catalysed by orotidine-5'-phosphate decarboxylase: OCU_32250.

F420 biosynthesis, archaea (module M00378, partly present):
1. 5-Amino-6-(1-D-ribitylamino)uracil <=> 5-Amino-5-(4-hydroxybenzyl)-6-(D-ribitylimino)-5,6-dihydrouracil. 5-Amino-6-(1-D-ribitylamino)uracil + L-Tyrosine + S-Adenosyl-L-methionine <=> 5-Amino-5-(4-hydroxybenzyl)-6-(D-ribitylimino)-5,6-dihydrouracil + Iminoglycine + L-Methionine + 5'-Deoxyadenosine (R12161, EC 2.5.1.147). Catalysed by FO synthase: OCU_12190.
2. 5-Amino-5-(4-hydroxybenzyl)-6-(D-ribitylimino)-5,6-dihydrouracil <=> 7,8-Didemethyl-8-hydroxy-5-deazariboflavin. 5-Amino-5-(4-hydroxybenzyl)-6-(D-ribitylimino)-5,6-dihydrouracil + S-Adenosyl-L-methionine <=> 7,8-Didemethyl-8-hydroxy-5-deazariboflavin + Ammonia + L-Methionine + 5'-Deoxyadenosine (R12162, EC 4.3.1.32). Catalysed by FO synthase: OCU_12190.
3. New starting compound: (2S)-2-Phospholactate <=> (2S)-Lactyl-2-diphospho-5'-guanosine. (2S)-2-Phospholactate + GTP <=> (2S)-Lactyl-2-diphospho-5'-guanosine + Diphosphate (R09397, EC 2.7.7.68). Catalysed by 2-phospho-L-lactate/phosphoenolpyruvate guanylyltransferase: OCU_36560.
4. (2S)-Lactyl-2-diphospho-5'-guanosine + 7,8-Didemethyl-8-hydroxy-5-deazariboflavin <=> Coenzyme F420-0. 7,8-Didemethyl-8-hydroxy-5-deazariboflavin + (2S)-Lactyl-2-diphospho-5'-guanosine <=> Coenzyme F420-0 + GMP (R09398, EC 2.7.8.28). Catalysed by LPPG:FO 2-phospho-L-lactate transferase: OCU_40740.
5. Coenzyme F420-0 <=> Coenzyme F420-1. Coenzyme F420-0 + GTP + L-Glutamate <=> Coenzyme F420-1 + GDP + Orthophosphate (R09399, EC 6.3.2.31). Catalysed by dehydro coenzyme F420 reductase / coenzyme F420-0:L-glutamate ligase / coenzyme F420-1:gamma-L-glutamate ligase: OCU_40750.
6. Coenzyme F420-1 <=> Coenzyme F420. Coenzyme F420-1 + GTP + L-Glutamate <=> Coenzyme F420 + GDP + Orthophosphate (R09400, EC 6.3.2.34). Catalysed by dehydro coenzyme F420 reductase / coenzyme F420-0:L-glutamate ligase / coenzyme F420-1:gamma-L-glutamate ligase: OCU_40750.

Thiamine biosynthesis, prokaryotes, AIR (+ DXP/glycine) => TMP/TPP (module M00895, partly present):
1. Sulfur-carrier protein <=> Adenylyl-[sulfur-carrier protein]. Reaction R07459. No gene is listed for this step.
2. Adenylyl-[sulfur-carrier protein] <=> Thiocarboxy-[sulfur-carrier protein]. Reaction R07461. No gene is listed for this step.
3. New starting compound: Glycine <=> Iminoglycine. Glycine + Oxygen <=> Iminoglycine + Hydrogen peroxide (R07463, EC 1.4.3.19). Catalysed by glycine oxidase: OCU_46310.
4. 1-Deoxy-D-xylulose 5-phosphate + Iminoglycine + Thiocarboxy-[sulfur-carrier protein] <=> 2-[(2R,5Z)-2-Carboxy-4-methylthiazol-5(2H)-ylidene]ethyl phosphate. 1-Deoxy-D-xylulose 5-phosphate + Iminoglycine + Thiocarboxy-[sulfur-carrier protein] <=> 2-[(2R,5Z)-2-Carboxy-4-methylthiazol-5(2H)-ylidene]ethyl phosphate + Sulfur-carrier protein + 2 H2O (R10247, EC 2.8.1.10). Catalysed by thiazole synthase: OCU_46290.
5. 2-[(2R,5Z)-2-Carboxy-4-methylthiazol-5(2H)-ylidene]ethyl phosphate <=> 2-(2-Carboxy-4-methylthiazol-5-yl)ethyl phosphate. Reaction R09977. No gene is listed for this step.
6. New starting compound: Aminoimidazole ribotide <=> 4-Amino-2-methyl-5-(phosphooxymethyl)pyrimidine. Aminoimidazole ribotide + S-Adenosyl-L-methionine <=> 4-Amino-2-methyl-5-(phosphooxymethyl)pyrimidine + 5'-Deoxyadenosine + L-Methionine + Formate + CO (R03472, EC 4.1.99.17). Catalysed by phosphomethylpyrimidine synthase: OCU_46070.
7. 4-Amino-2-methyl-5-(phosphooxymethyl)pyrimidine <=> 4-Amino-5-hydroxymethyl-2-methylpyrimidine diphosphate. ATP + 4-Amino-2-methyl-5-(phosphooxymethyl)pyrimidine <=> ADP + 4-Amino-5-hydroxymethyl-2-methylpyrimidine diphosphate (R04509, EC 2.7.4.7). Catalysed by hydroxymethylpyrimidine/phosphomethylpyrimidine kinase: OCU_46080.
8. 4-Amino-5-hydroxymethyl-2-methylpyrimidine diphosphate + 2-(2-Carboxy-4-methylthiazol-5-yl)ethyl phosphate <=> Thiamin monophosphate. 4-Amino-5-hydroxymethyl-2-methylpyrimidine diphosphate + 2-(2-Carboxy-4-methylthiazol-5-yl)ethyl phosphate <=> Thiamin monophosphate + Diphosphate + CO2 (R10712, EC 2.5.1.3). Catalysed by thiamine-phosphate pyrophosphorylase: OCU_46320.
9. Thiamin monophosphate <=> Thiamin diphosphate. ATP + Thiamin monophosphate <=> ADP + Thiamin diphosphate (R00617, EC 2.7.4.16). Catalysed by thiamine-monophosphate kinase: OCU_36520.

Tryptophan biosynthesis, chorismate => tryptophan (module M00023, partly present):
1. Chorismate <=> Anthranilate. Chorismate + Ammonia <=> Anthranilate + Pyruvate + H2O (R00985, EC 4.1.3.27). Catalysed by anthranilate synthase component I: OCU_30100. Alternatively: Chorismate + L-Glutamine <=> Anthranilate + Pyruvate + L-Glutamate (R00986, EC 4.1.3.27). Catalysed by anthranilate synthase component I: OCU_30100.
2. Anthranilate <=> N-(5-Phospho-D-ribosyl)anthranilate. Reaction R01073. No gene is listed for this step.
3. N-(5-Phospho-D-ribosyl)anthranilate <=> 1-(2-Carboxyphenylamino)-1-deoxy-D-ribulose 5-phosphate (R03509, EC 5.3.1.24). Catalysed by phosphoribosyl isomerase A: OCU_30160.
4. 1-(2-Carboxyphenylamino)-1-deoxy-D-ribulose 5-phosphate <=> Indoleglycerol phosphate. 1-(2-Carboxyphenylamino)-1-deoxy-D-ribulose 5-phosphate <=> Indoleglycerol phosphate + CO2 + H2O (R03508, EC 4.1.1.48). Catalysed by indole-3-glycerol phosphate synthase: OCU_30080.
5. Indoleglycerol phosphate <=> L-Tryptophan. L-Serine + Indoleglycerol phosphate <=> L-Tryptophan + D-Glyceraldehyde 3-phosphate + H2O (R02722, EC 4.2.1.20). Catalysed by tryptophan synthase alpha chain: OCU_30060; tryptophan synthase beta chain: OCU_30070.

Trehalose biosynthesis, D-glucose-1P => trehalose (module M00565, partly present):
1. D-Glucose 1-phosphate <=> ADP-glucose. Reaction R00948 (OCU_12630), as in step 3 of module M00854.
2. ADP-glucose <=> Amylose. Reaction R02421. No gene is listed for this step.
3. Amylose <=> Starch. Reaction R02110 (OCU_16290, OCU_37070), as in step 5 of module M00854.
4. Starch <=> Maltodextrin. Starch + n H2O <=> (n+1) Maltodextrin (R11261, EC 3.2.1.68). Catalysed by isoamylase: OCU_30450, OCU_39370.
5. Maltodextrin <=> 1-alpha-D-[(1->4)-alpha-D-Glucosyl](n-1)-alpha-D-glucopyranoside (R01824, EC 5.4.99.15). Catalysed by (1->4)-alpha-D-glucan 1-alpha-D-glucosylmutase: OCU_30460.
6. 1-alpha-D-[(1->4)-alpha-D-Glucosyl](n-1)-alpha-D-glucopyranoside <=> alpha,alpha-Trehalose. 1-alpha-D-[(1->4)-alpha-D-Glucosyl](n-1)-alpha-D-glucopyranoside + H2O <=> alpha,alpha-Trehalose + Maltodextrin (R11256, EC 3.2.1.141). Catalysed by maltooligosyltrehalose trehalohydrolase: OCU_30470.

Molybdenum cofactor biosynthesis, GTP => molybdenum cofactor (module M00880, partly present):
1. GTP <=> (8S)-3',8-Cyclo-7,8-dihydroguanosine 5'-triphosphate. GTP + S-Adenosyl-L-methionine + Reduced acceptor <=> (8S)-3',8-Cyclo-7,8-dihydroguanosine 5'-triphosphate + 5'-Deoxyadenosine + L-Methionine + Acceptor (R09394, EC 4.1.99.22). Catalysed by GTP 3',8-cyclase: OCU_08730.
2. (8S)-3',8-Cyclo-7,8-dihydroguanosine 5'-triphosphate <=> Precursor Z. (8S)-3',8-Cyclo-7,8-dihydroguanosine 5'-triphosphate + H2O <=> Precursor Z + Diphosphate (R11372, EC 4.6.1.17). Catalysed by cyclic pyranopterin monophosphate synthase: OCU_08680.
3. Precursor Z <=> Molybdopterin. Precursor Z + 2 Thiocarboxy-[sulfur-carrier protein] <=> Molybdopterin + 2 Sulfur-carrier protein (R09395, EC 2.8.1.12). Catalysed by molybdopterin synthase catalytic subunit: OCU_08700.
4. Molybdopterin <=> Adenylated molybdopterin. Reaction R09726. No gene is listed for this step.
5. Adenylated molybdopterin <=> Molybdoenzyme molybdenum cofactor. Adenylated molybdopterin + Molybdate <=> Molybdoenzyme molybdenum cofactor + AMP + H2O (R09735, EC 2.10.1.1). Catalysed by molybdopterin molybdotransferase: OCU_09770, OCU_45830.

Phenylalanine biosynthesis, chorismate => phenylpyruvate => phenylalanine (module M00024, partly present):
1. Chorismate <=> Prephenate (R01715, EC 5.4.99.5). Catalysed by chorismate mutase: OCU_09410.
2. Prephenate <=> Phenylpyruvate. Prephenate <=> Phenylpyruvate + H2O + CO2 (R01373, EC 4.2.1.51). Catalysed by prephenate dehydratase: OCU_01990.
3. Phenylpyruvate <=> L-Phenylalanine. L-Phenylalanine + 2-Oxoglutarate <=> Phenylpyruvate + L-Glutamate (R00694, EC 2.6.1.9). Catalysed by histidinol-phosphate aminotransferase: OCU_02600, OCU_22130, OCU_30190, OCU_42880.

Tyrosine biosynthesis, chorismate => HPP => tyrosine (module M00025, partly present):
1. Chorismate <=> Prephenate. Reaction R01715 (OCU_09410), as in step 1 of module M00024.
2. Prephenate <=> 3-(4-Hydroxyphenyl)pyruvate. Prephenate + NAD+ <=> 3-(4-Hydroxyphenyl)pyruvate + CO2 + NADH + H+ (R01728, EC 1.3.1.12). Catalysed by prephenate dehydrogenase: OCU_02860.
3. 3-(4-Hydroxyphenyl)pyruvate <=> L-Tyrosine. L-Tyrosine + 2-Oxoglutarate <=> 3-(4-Hydroxyphenyl)pyruvate + L-Glutamate (R00734, EC 2.6.1.9). Catalysed by histidinol-phosphate aminotransferase: OCU_02600, OCU_22130, OCU_30190, OCU_42880.

Methionine degradation (module M00035, partly present):
1. L-Methionine <=> S-Adenosyl-L-methionine. Orthophosphate + Diphosphate + S-Adenosyl-L-methionine <=> ATP + L-Methionine + H2O (R00177, EC 2.5.1.6). Catalysed by S-adenosylmethionine synthetase: OCU_32190.
2. S-Adenosyl-L-methionine <=> S-Adenosyl-L-homocysteine. Reaction R04858. No gene is listed for this step.
3. S-Adenosyl-L-homocysteine <=> L-Homocysteine. S-Adenosyl-L-homocysteine + H2O <=> Adenosine + L-Homocysteine (R00192, EC 3.13.2.1). Catalysed by adenosylhomocysteinase: OCU_40610.
4. L-Serine + L-Homocysteine <=> L-Cystathionine. Reaction R01290 (OCU_11050), as in step 1 of module M00338.

C1-unit interconversion, prokaryotes (module M00140, partly present):
1. Tetrahydrofolate <=> 5,10-Methylenetetrahydrofolate. 5,10-Methylenetetrahydrofolate + Glycine + H2O <=> Tetrahydrofolate + L-Serine (R00945, EC 2.1.2.1). Catalysed by glycine hydroxymethyltransferase: OCU_11190.
2. 5,10-Methylenetetrahydrofolate <=> 5,10-Methenyltetrahydrofolate. 5,10-Methylenetetrahydrofolate + NADP+ <=> 5,10-Methenyltetrahydrofolate + NADPH (R01220, EC 1.5.1.5). Catalysed by methylenetetrahydrofolate dehydrogenase (NADP+) / methenyltetrahydrofolate cyclohydrolase: OCU_41790.
3. 5,10-Methenyltetrahydrofolate <=> 10-Formyltetrahydrofolate. 5,10-Methenyltetrahydrofolate + H2O <=> 10-Formyltetrahydrofolate + H+ (R01655, EC 3.5.4.9). Catalysed by methylenetetrahydrofolate dehydrogenase (NADP+) / methenyltetrahydrofolate cyclohydrolase: OCU_41790.
4. 10-Formyltetrahydrofolate <=> Tetrahydrofolate. Reaction R00943. No gene is listed for this step.

Isoleucine biosynthesis, pyruvate => 2-oxobutanoate (module M00535, partly present):
1. Pyruvate <=> (R)-2-Methylmalate. Reaction R07399. No gene is listed for this step.
2. (R)-2-Methylmalate <=> 2-Methylmaleate. (R)-2-Methylmalate <=> 2-Methylmaleate + H2O (R03896, EC 4.2.1.35). Catalysed by 3-isopropylmalate/(R)-2-methylmalate dehydratase large subunit: OCU_36620; 3-isopropylmalate/(R)-2-methylmalate dehydratase small subunit: OCU_36610.
3. 2-Methylmaleate <=> D-erythro-3-Methylmalate. 2-Methylmaleate + H2O <=> D-erythro-3-Methylmalate (R03898, EC 4.2.1.35). Catalysed by 3-isopropylmalate/(R)-2-methylmalate dehydratase large subunit: OCU_36620; 3-isopropylmalate/(R)-2-methylmalate dehydratase small subunit: OCU_36610.
4. D-erythro-3-Methylmalate <=> 2-Oxobutanoate. 2-Oxobutanoate + CO2 + NADH + H+ <=> D-erythro-3-Methylmalate + NAD+ (R00994, EC 1.1.1.85). Catalysed by 3-isopropylmalate dehydrogenase: OCU_36690.

Thiamine salvage pathway, HMP/HET => TMP (module M00899, partly present):
1. 5-(2-Hydroxyethyl)-4-methylthiazole <=> 4-Methyl-5-(2-phosphooxyethyl)thiazole. Reaction R04448. No gene is listed for this step.
2. New starting compound: 4-Amino-5-hydroxymethyl-2-methylpyrimidine <=> 4-Amino-2-methyl-5-(phosphooxymethyl)pyrimidine. ATP + 4-Amino-5-hydroxymethyl-2-methylpyrimidine <=> ADP + 4-Amino-2-methyl-5-(phosphooxymethyl)pyrimidine (R03471, EC 2.7.1.49). Catalysed by hydroxymethylpyrimidine/phosphomethylpyrimidine kinase: OCU_46080.
3. 4-Amino-2-methyl-5-(phosphooxymethyl)pyrimidine <=> 4-Amino-5-hydroxymethyl-2-methylpyrimidine diphosphate. Reaction R04509 (OCU_46080), as in step 7 of module M00895.
4. 4-Amino-5-hydroxymethyl-2-methylpyrimidine diphosphate + 4-Methyl-5-(2-phosphooxyethyl)thiazole <=> Thiamin monophosphate. 4-Amino-5-hydroxymethyl-2-methylpyrimidine diphosphate + 4-Methyl-5-(2-phosphooxyethyl)thiazole <=> Diphosphate + Thiamin monophosphate (R03223, EC 2.5.1.3). Catalysed by thiamine-phosphate pyrophosphorylase: OCU_46320.

GDP-DDmanHep biosynthesis, sedoheptulose-7P => GDP-DDmanHep (module M01028, partly present):
1. Sedoheptulose 7-phosphate <=> D-glycero-alpha-D-manno-Heptose 7-phosphate (R09769, EC 5.3.1.28). Catalysed by D-sedoheptulose 7-phosphate isomerase: OCU_09920.
2. D-glycero-alpha-D-manno-Heptose 7-phosphate <=> D-glycero-alpha-D-manno-Heptose 1,7-bisphosphate. D-glycero-alpha-D-manno-Heptose 7-phosphate + ATP <=> D-glycero-alpha-D-manno-Heptose 1,7-bisphosphate + ADP (R09770, EC 2.7.1.168). Catalysed by D-glycero-alpha-D-manno-heptose-7-phosphate kinase: OCU_09910.
3. D-glycero-alpha-D-manno-Heptose 1,7-bisphosphate <=> D-glycero-alpha-D-manno-Heptose 1-phosphate. D-glycero-alpha-D-manno-Heptose 1,7-bisphosphate + H2O <=> D-glycero-alpha-D-manno-Heptose 1-phosphate + Orthophosphate (R09771, EC 3.1.3.83). Catalysed by D-glycero-D-manno-heptose 1,7-bisphosphate phosphatase: OCU_09930.
4. D-glycero-alpha-D-manno-Heptose 1-phosphate <=> GDP-D-glycero-alpha-D-manno-heptose. Reaction R09772. No gene is listed for this step.

Polyamine biosynthesis, arginine => agmatine => putrescine => spermidine (module M00133, partly present):
1. L-Arginine <=> Agmatine. L-Arginine <=> Agmatine + CO2 (R00566, EC 4.1.1.19). Catalysed by arginine decarboxylase: OCU_20250.
2. Agmatine <=> Putrescine. Reaction R01157. No gene is listed for this step.
3. New starting compound: S-Adenosyl-L-methionine <=> S-Adenosylmethioninamine. Reaction R00178. No gene is listed for this step.
4. S-Adenosylmethioninamine + Putrescine <=> Spermidine. S-Adenosylmethioninamine + Putrescine <=> 5'-Methylthioadenosine + Spermidine (R01920, EC 2.5.1.16). Catalysed by spermidine synthase: OCU_33080.

GABA biosynthesis, eukaryotes, putrescine => GABA (module M00135, partly present):
1. Putrescine <=> N-Acetylputrescine. Reaction R01156. No gene is listed for this step.
2. N-Acetylputrescine <=> N4-Acetylaminobutanal. N-Acetylputrescine + H2O + Oxygen <=> N4-Acetylaminobutanal + Ammonia + Hydrogen peroxide (R04025, EC 1.4.3.4). Catalysed by monoamine oxidase: OCU_11590, OCU_39050.
3. N4-Acetylaminobutanal <=> 4-Acetamidobutanoate. N4-Acetylaminobutanal + NAD+ + H2O <=> 4-Acetamidobutanoate + NADH + H+ (R05050, EC 1.2.1.3). Catalysed by aldehyde dehydrogenase (NAD+): OCU_06090, OCU_08010, OCU_08200, OCU_11780, OCU_12460, OCU_13130, OCU_13910, OCU_14740, OCU_17300, OCU_19220, OCU_33900, OCU_48610, OCU_49670, OCU_50240.
4. 4-Acetamidobutanoate <=> 4-Aminobutanoate. Reaction R01987. No gene is listed for this step.

Glycogen degradation, glycogen => glucose-6P (module M00855, partly present):
1. Starch <=> D-Glucose 1-phosphate. Starch + Orthophosphate <=> Amylose + D-Glucose 1-phosphate (R02111, EC 2.4.1.1). Catalysed by glycogen phosphorylase: OCU_16320; 4-alpha-glucanotransferase: OCU_27530.
2. D-Glucose 1-phosphate <=> D-Glucose 6-phosphate (R08639, EC 5.4.2.2). Catalysed by phosphoglucomutase: OCU_38110.

CDP-Abe biosynthesis, Glc-1P => CDP-Abe (module M01030, partly present):
1. D-Glucose 1-phosphate <=> CDP-glucose. CTP + D-Glucose 1-phosphate <=> Diphosphate + CDP-glucose (R00956, EC 2.7.7.33). Catalysed by glucose-1-phosphate cytidylyltransferase: OCU_30920.
2. CDP-glucose <=> CDP-4-dehydro-6-deoxy-D-glucose. CDP-glucose <=> CDP-4-dehydro-6-deoxy-D-glucose + H2O (R02426, EC 4.2.1.45). Catalysed by CDP-glucose 4,6-dehydratase: OCU_30930.
3. CDP-4-dehydro-6-deoxy-D-glucose <=> CDP-4-dehydro-3,6-dideoxy-D-glucose. Reaction R03391 or R03392. No gene is listed for this step.
4. CDP-4-dehydro-3,6-dideoxy-D-glucose <=> CDP-abequose. Reaction R08711. No gene is listed for this step.

Further reactions:
Obtusifoliol <=> 4alpha-Methyl-5alpha-ergosta-8,14,24(28)-trien-3beta-ol. Obtusifoliol + 3 [Reduced NADPH---hemoprotein reductase] + 3 Oxygen <=> 4alpha-Methyl-5alpha-ergosta-8,14,24(28)-trien-3beta-ol + Formate + 3 [Oxidized NADPH---hemoprotein reductase] + 4 H2O (R05731, EC 1.14.14.154). Catalysed by sterol 14alpha-demethylase: OCU_06050.
3-Hydroxypropionyl-CoA <=> Propenoyl-CoA. 3-Hydroxypropionyl-CoA <=> Propenoyl-CoA + H2O (R03045, EC 4.2.1.17). Catalysed by enoyl-CoA hydratase: OCU_10980, OCU_17660, OCU_31480, OCU_37380; 3-hydroxyacyl-CoA dehydrogenase / enoyl-CoA hydratase / 3-hydroxybutyryl-CoA epimerase: OCU_08540.
Propenoyl-CoA <=> Propanoyl-CoA. Propanoyl-CoA + NADP+ <=> Propenoyl-CoA + NADPH + H+ (R00919, EC 1.3.1.-). Catalysed by acrylyl-CoA reductase (NADPH): OCU_38690.
2-Methylfumaryl-CoA <=> 3-Methylfumaryl-CoA (R09283, EC 5.4.1.3). Catalysed by 2-methylfumaryl-CoA isomerase: OCU_16560.
Lanosterol <=> 4,4-Dimethyl-5alpha-cholesta-8,14,24-trien-3beta-ol. Lanosterol + 3 [Reduced NADPH---hemoprotein reductase] + 3 Oxygen <=> 4,4-Dimethyl-5alpha-cholesta-8,14,24-trien-3beta-ol + Formate + 3 [Oxidized NADPH---hemoprotein reductase] + 4 H2O (R05640, EC 1.14.14.154). Catalysed by sterol 14alpha-demethylase: OCU_06050.
OPC8-CoA <=> trans-2-Enoyl-OPC8-CoA. OPC8-CoA + FAD <=> trans-2-Enoyl-OPC8-CoA + FADH2 (R07888, EC 1.3.3.6). Catalysed by acyl-CoA oxidase: OCU_20510.
3-Oxo-OPC8-CoA <=> OPC6-CoA. OPC6-CoA + Acetyl-CoA <=> CoA + 3-Oxo-OPC8-CoA (R07891, EC 2.3.1.16). Catalysed by acetyl-CoA acyltransferase: OCU_07250, OCU_07750, OCU_11800, OCU_21080, OCU_35140, OCU_40400.
OPC6-CoA <=> trans-2-Enoyl-OPC6-CoA. OPC6-CoA + FAD <=> trans-2-Enoyl-OPC6-CoA + FADH2 (R07892, EC 1.3.3.6). Catalysed by acyl-CoA oxidase: OCU_20510.
3-Oxo-OPC6-CoA <=> OPC4-CoA. OPC4-CoA + Acetyl-CoA <=> CoA + 3-Oxo-OPC6-CoA (R07895, EC 2.3.1.16). Catalysed by acetyl-CoA acyltransferase: OCU_07250, OCU_07750, OCU_11800, OCU_21080, OCU_35140, OCU_40400.
OPC4-CoA <=> trans-2-Enoyl-OPC4-CoA. OPC4-CoA + FAD <=> trans-2-Enoyl-OPC4-CoA + FADH2 (R07896, EC 1.3.3.6). Catalysed by acyl-CoA oxidase: OCU_20510.
3-Oxo-OPC4-CoA <=> (+)-7-Isojasmonic acid CoA. (+)-7-Isojasmonic acid CoA + Acetyl-CoA <=> CoA + 3-Oxo-OPC4-CoA (R07899, EC 2.3.1.16). Catalysed by acetyl-CoA acyltransferase: OCU_07250, OCU_07750, OCU_11800, OCU_21080, OCU_35140, OCU_40400.
N-Acetyl-D-glucosaminyldiphosphodolichol <=> N,N'-Chitobiosyldiphosphodolichol. UDP-N-acetyl-D-glucosamine + N-Acetyl-D-glucosaminyldiphosphodolichol <=> UDP + N,N'-Chitobiosyldiphosphodolichol (R05970, EC 2.4.1.141). Catalysed by beta-1,4-N-acetylglucosaminyltransferase: OCU_10150.
(2S)-Ethylmalonyl-CoA <=> (2R)-Ethylmalonyl-CoA (R09979, EC 5.1.99.1). Catalysed by methylmalonyl-CoA/ethylmalonyl-CoA epimerase: OCU_16260.
2-Oxoglutarate <=> L-Glutamate. L-Glutamate + NADP+ + H2O <=> 2-Oxoglutarate + Ammonia + NADPH + H+ (R00248, EC 1.4.1.13). Catalysed by glutamate synthase (NADPH) large chain: OCU_01750; glutamate synthase (NADPH) small chain: OCU_01760.
D-Erythrose 4-phosphate + Glycerone phosphate <=> Sedoheptulose 1,7-bisphosphate. Sedoheptulose 1,7-bisphosphate <=> Glycerone phosphate + D-Erythrose 4-phosphate (R01829, EC 4.1.2.13). Catalysed by fructose-bisphosphate aldolase, class I: OCU_51030; fructose-bisphosphate aldolase, class II: OCU_46680.
5'-Methylthioadenosine <=> S-Methyl-5-thio-D-ribose 1-phosphate. 5'-Methylthioadenosine + Orthophosphate <=> Adenine + S-Methyl-5-thio-D-ribose 1-phosphate (R01402, EC 2.4.2.28). Catalysed by 5'-methylthioadenosine phosphorylase: OCU_44730; purine-nucleoside/S-methyl-5'-thioadenosine phosphorylase / adenosine deaminase: OCU_23080.
Cobalt-sirohydrochlorin <=> Cobalt-factor III. Cobalt-sirohydrochlorin + S-Adenosyl-L-methionine <=> Cobalt-factor III + S-Adenosyl-L-homocysteine (R05808, EC 2.1.1.151). Catalysed by precorrin-2 C20-methyltransferase / precorrin-3B C17-methyltransferase: OCU_24130.
Cobalt-precorrin 4 <=> Cobalt-precorrin 5A. Cobalt-precorrin 4 + S-Adenosyl-L-methionine <=> Cobalt-precorrin 5A + S-Adenosyl-L-homocysteine (R05810, EC 2.1.1.271). Catalysed by precorrin-4/cobalt-precorrin-4 C11-methyltransferase: OCU_24090.
Cobalt-precorrin 6 <=> Cobalt-dihydro-precorrin 6. Cobalt-precorrin 6 + NADH + H+ <=> Cobalt-dihydro-precorrin 6 + NAD+ (R05812, EC 1.3.1.106). Catalysed by precorrin-6A/cobalt-precorrin-6A reductase: OCU_24100.
Cobalt-dihydro-precorrin 6 <=> Cobalt-precorrin 7. Cobalt-dihydro-precorrin 6 + S-Adenosyl-L-methionine <=> Cobalt-precorrin 7 + S-Adenosyl-L-homocysteine + CO2 (R07774, EC 2.1.1.196). Catalysed by precorrin-6B C5,15-methyltransferase / cobalt-precorrin-6B C5,C15-methyltransferase: OCU_24080.
